A KEGG organism pathway
Organism: Runella slithyformis (Prokaryotes > Bacteria > Bacteroidota > Runella)
The steps and any description are KEGG's general ones. This genome's genes are matched to them by orthology.

Reaction sequence 1
1. Pyruvate => (S)-2-Acetolactate. (S)-2-Acetolactate + CO2 <=> 2 Pyruvate (R00226, EC 2.2.1.6). Catalysed by acetolactate synthase I/II/III large subunit: Runsl_0757; acetolactate synthase I/III small subunit: Runsl_0756.
2. (S)-2-Acetolactate <=> 3-Hydroxy-3-methyl-2-oxobutanoic acid (R05071, EC 1.1.1.86). Catalysed by ketol-acid reductoisomerase: Runsl_0754.
3. 3-Hydroxy-3-methyl-2-oxobutanoic acid => (R)-2,3-Dihydroxy-3-methylbutanoate. (R)-2,3-Dihydroxy-3-methylbutanoate + NADP+ <=> 3-Hydroxy-3-methyl-2-oxobutanoic acid + NADPH + H+ (R04440, EC 1.1.1.86). Catalysed by ketol-acid reductoisomerase: Runsl_0754.
* Alternative to steps 2-3: (S)-2-Acetolactate => (R)-2,3-Dihydroxy-3-methylbutanoate. (R)-2,3-Dihydroxy-3-methylbutanoate + NADP+ <=> (S)-2-Acetolactate + NADPH + H+ (R04439, EC 1.1.1.86). Catalysed by ketol-acid reductoisomerase: Runsl_0754.
4. (R)-2,3-Dihydroxy-3-methylbutanoate => 3-Methyl-2-oxobutanoic acid. (R)-2,3-Dihydroxy-3-methylbutanoate <=> 3-Methyl-2-oxobutanoic acid + H2O (R04441, EC 4.2.1.9). Catalysed by dihydroxy-acid dehydratase: Runsl_0758.
5. 3-Methyl-2-oxobutanoic acid <=> L-Valine. L-Valine + 2-Oxoglutarate <=> 3-Methyl-2-oxobutanoic acid + L-Glutamate (R01214, EC 2.6.1.42). Catalysed by branched-chain amino acid aminotransferase: Runsl_2120, Runsl_3138.
6. New starting compound: 2-Oxobutanoate => (S)-2-Aceto-2-hydroxybutanoate. Pyruvate + 2-Oxobutanoate <=> (S)-2-Aceto-2-hydroxybutanoate + CO2 (R08648, EC 2.2.1.6). Catalysed by acetolactate synthase I/II/III large subunit: Runsl_0757; acetolactate synthase I/III small subunit: Runsl_0756.
7. (S)-2-Aceto-2-hydroxybutanoate <=> (R)-3-Hydroxy-3-methyl-2-oxopentanoate (R05069, EC 1.1.1.86). Catalysed by ketol-acid reductoisomerase: Runsl_0754.
8. (R)-3-Hydroxy-3-methyl-2-oxopentanoate => (R)-2,3-Dihydroxy-3-methylpentanoate. (R)-2,3-Dihydroxy-3-methylpentanoate + NADP+ <=> (R)-3-Hydroxy-3-methyl-2-oxopentanoate + NADPH + H+ (R05068, EC 1.1.1.86). Catalysed by ketol-acid reductoisomerase: Runsl_0754.
9. (R)-2,3-Dihydroxy-3-methylpentanoate => (S)-3-Methyl-2-oxopentanoic acid. (R)-2,3-Dihydroxy-3-methylpentanoate <=> (S)-3-Methyl-2-oxopentanoic acid + H2O (R05070, EC 4.2.1.9). Catalysed by dihydroxy-acid dehydratase: Runsl_0758.
10. (S)-3-Methyl-2-oxopentanoic acid <=> L-Isoleucine. L-Isoleucine + 2-Oxoglutarate <=> (S)-3-Methyl-2-oxopentanoic acid + L-Glutamate (R02199, EC 2.6.1.42). Catalysed by branched-chain amino acid aminotransferase: Runsl_2120, Runsl_3138.

Reaction sequence 2 (genes listed for only part of it)
1. L-Aspartate => 4-Phospho-L-aspartate. ATP + L-Aspartate <=> ADP + 4-Phospho-L-aspartate (R00480, EC 2.7.2.4). Catalysed by aspartate kinase: Runsl_1054; bifunctional aspartokinase / homoserine dehydrogenase 1: Runsl_0408.
2. 4-Phospho-L-aspartate => L-Aspartate 4-semialdehyde. L-Aspartate 4-semialdehyde + Orthophosphate + NADP+ <=> 4-Phospho-L-aspartate + NADPH + H+ (R02291, EC 1.2.1.11). Catalysed by aspartate-semialdehyde dehydrogenase: Runsl_2821.
3. L-Aspartate 4-semialdehyde => L-Homoserine. L-Homoserine + NAD+ <=> L-Aspartate 4-semialdehyde + NADH + H+ (R01773, EC 1.1.1.3). Catalysed by bifunctional aspartokinase / homoserine dehydrogenase 1: Runsl_0408. Alternatively: L-Homoserine + NADP+ <=> L-Aspartate 4-semialdehyde + NADPH + H+ (R01775, EC 1.1.1.3). Catalysed by bifunctional aspartokinase / homoserine dehydrogenase 1: Runsl_0408.
4. L-Homoserine => O-Succinyl-L-homoserine. Succinyl-CoA + L-Homoserine <=> CoA + O-Succinyl-L-homoserine (R01777, EC 2.3.1.46). Catalysed by homoserine O-acetyltransferase/O-succinyltransferase: Runsl_5310.
5. O-Succinyl-L-homoserine => L-Cystathionine. O-Succinyl-L-homoserine + L-Cysteine <=> L-Cystathionine + Succinate (R03260, EC 2.5.1.48). Catalysed by cystathionine gamma-synthase: Runsl_4322.
6. From the product of step 3: L-Homoserine => O-Phospho-L-homoserine. ATP + L-Homoserine <=> ADP + O-Phospho-L-homoserine (R01771, EC 2.7.1.39). Catalysed by homoserine kinase: Runsl_3038.
7. O-Phospho-L-homoserine => L-Cystathionine. Reaction R13363. No gene is listed for this step.
8. L-Cystathionine => L-Homocysteine. L-Cystathionine + H2O <=> L-Homocysteine + Ammonia + Pyruvate (R01286, EC 4.4.1.13). Catalysed by cysteine-S-conjugate beta-lyase: Runsl_4639.
9. L-Homocysteine => L-Methionine. 5-Methyltetrahydrofolate + L-Homocysteine <=> Tetrahydrofolate + L-Methionine (R00946, EC 2.1.1.13). Catalysed by 5-methyltetrahydrofolate--homocysteine methyltransferase: Runsl_5296. Alternatively: 5-Methyltetrahydropteroyltri-L-glutamate + L-Homocysteine <=> Tetrahydropteroyltri-L-glutamate + L-Methionine (R04405, EC 2.1.1.14). Catalysed by 5-methyltetrahydropteroyltriglutamate--homocysteine methyltransferase: Runsl_4794.

Reaction sequence 3
1. L-Aspartate => 4-Phospho-L-aspartate. Reaction R00480 (Runsl_1054, Runsl_0408), as in step 1 of reaction sequence 2.
2. 4-Phospho-L-aspartate => L-Aspartate 4-semialdehyde. Reaction R02291 (Runsl_2821), as in step 2 of reaction sequence 2.
3. L-Aspartate 4-semialdehyde => (2S,4S)-4-Hydroxy-2,3,4,5-tetrahydrodipicolinate. L-Aspartate 4-semialdehyde + Pyruvate <=> (2S,4S)-4-Hydroxy-2,3,4,5-tetrahydrodipicolinate + H2O (R10147, EC 4.3.3.7). Catalysed by 4-hydroxy-tetrahydrodipicolinate synthase: Runsl_2952, Runsl_3083.
4. (2S,4S)-4-Hydroxy-2,3,4,5-tetrahydrodipicolinate => 2,3,4,5-Tetrahydrodipicolinate. 2,3,4,5-Tetrahydrodipicolinate + NAD+ + H2O <=> (2S,4S)-4-Hydroxy-2,3,4,5-tetrahydrodipicolinate + NADH + H+ (R04198, EC 1.17.1.8). Catalysed by 4-hydroxy-tetrahydrodipicolinate reductase: Runsl_5608. Alternatively: 2,3,4,5-Tetrahydrodipicolinate + NADP+ + H2O <=> (2S,4S)-4-Hydroxy-2,3,4,5-tetrahydrodipicolinate + NADPH + H+ (R04199, EC 1.17.1.8). Catalysed by 4-hydroxy-tetrahydrodipicolinate reductase: Runsl_5608.
5. 2,3,4,5-Tetrahydrodipicolinate => LL-2,6-Diaminoheptanedioate. LL-2,6-Diaminoheptanedioate + 2-Oxoglutarate <=> 2,3,4,5-Tetrahydrodipicolinate + L-Glutamate + H2O (R07613, EC 2.6.1.83). Catalysed by LL-diaminopimelate aminotransferase: Runsl_4550.
6. LL-2,6-Diaminoheptanedioate <=> meso-2,6-Diaminoheptanedioate (R02735, EC 5.1.1.7). Catalysed by diaminopimelate epimerase: Runsl_5414.
7. meso-2,6-Diaminoheptanedioate => L-Lysine. meso-2,6-Diaminoheptanedioate <=> L-Lysine + CO2 (R00451, EC 4.1.1.20). Catalysed by diaminopimelate decarboxylase: Runsl_5558.

Reaction sequence 4
1. 5-Phospho-alpha-D-ribose 1-diphosphate => 1-(5-Phospho-D-ribosyl)-ATP. 1-(5-Phospho-D-ribosyl)-ATP + Diphosphate <=> ATP + 5-Phospho-alpha-D-ribose 1-diphosphate (R01071, EC 2.4.2.17). Catalysed by ATP phosphoribosyltransferase: Runsl_3809.
2. 1-(5-Phospho-D-ribosyl)-ATP => Phosphoribosyl-AMP. 1-(5-Phospho-D-ribosyl)-ATP + H2O <=> Phosphoribosyl-AMP + Diphosphate (R04035, EC 3.6.1.31). Catalysed by phosphoribosyl-AMP cyclohydrolase / phosphoribosyl-ATP pyrophosphohydrolase: Runsl_0833.
3. Phosphoribosyl-AMP => 5-(5-Phospho-D-ribosylaminoformimino)-1-(5-phosphoribosyl)-imidazole-4-carboxamide. Phosphoribosyl-AMP + H2O <=> 5-(5-Phospho-D-ribosylaminoformimino)-1-(5-phosphoribosyl)-imidazole-4-carboxamide (R04037, EC 3.5.4.19). Catalysed by phosphoribosyl-AMP cyclohydrolase / phosphoribosyl-ATP pyrophosphohydrolase: Runsl_0833.
4. 5-(5-Phospho-D-ribosylaminoformimino)-1-(5-phosphoribosyl)-imidazole-4-carboxamide <=> N-(5'-Phospho-D-1'-ribulosylformimino)-5-amino-1-(5''-phospho-D-ribosyl)-4-imidazolecarboxamide (R04640, EC 5.3.1.16). Catalysed by phosphoribosylformimino-5-aminoimidazole carboxamide ribotide isomerase: Runsl_2034.
5. N-(5'-Phospho-D-1'-ribulosylformimino)-5-amino-1-(5''-phospho-D-ribosyl)-4-imidazolecarboxamide => D-erythro-1-(Imidazol-4-yl)glycerol 3-phosphate. N-(5'-Phospho-D-1'-ribulosylformimino)-5-amino-1-(5''-phospho-D-ribosyl)-4-imidazolecarboxamide + L-Glutamine <=> D-erythro-1-(Imidazol-4-yl)glycerol 3-phosphate + 1-(5'-Phosphoribosyl)-5-amino-4-imidazolecarboxamide + L-Glutamate (R04558, EC 4.3.2.10). Catalysed by imidazole glycerol-phosphate synthase subunit HisF: Runsl_2301, Runsl_3950; imidazole glycerol-phosphate synthase subunit HisH: Runsl_2023, Runsl_3951.
6. D-erythro-1-(Imidazol-4-yl)glycerol 3-phosphate => 3-(Imidazol-4-yl)-2-oxopropyl phosphate. D-erythro-1-(Imidazol-4-yl)glycerol 3-phosphate <=> 3-(Imidazol-4-yl)-2-oxopropyl phosphate + H2O (R03457, EC 4.2.1.19). Catalysed by imidazoleglycerol-phosphate dehydratase / histidinol-phosphatase: Runsl_5579.
7. 3-(Imidazol-4-yl)-2-oxopropyl phosphate => L-Histidinol phosphate. L-Histidinol phosphate + 2-Oxoglutarate <=> 3-(Imidazol-4-yl)-2-oxopropyl phosphate + L-Glutamate (R03243, EC 2.6.1.9). Catalysed by histidinol-phosphate aminotransferase: Runsl_2823, Runsl_3814, Runsl_4880, Runsl_4883.
8. L-Histidinol phosphate => L-Histidinol. L-Histidinol phosphate + H2O <=> L-Histidinol + Orthophosphate (R03013, EC 3.1.3.15). Catalysed by imidazoleglycerol-phosphate dehydratase / histidinol-phosphatase: Runsl_5579; histidinol-phosphatase (PHP family): Runsl_2189.
9. L-Histidinol => L-Histidinal. L-Histidinol + NAD+ <=> L-Histidinal + NADH + H+ (R03012, EC 1.1.1.23). Catalysed by histidinol dehydrogenase: Runsl_3810.
10. L-Histidinal => L-Histidine. L-Histidinal + H2O + NAD+ <=> L-Histidine + NADH + H+ (R01163, EC 1.1.1.23). Catalysed by histidinol dehydrogenase: Runsl_3810.

Reaction sequence 5
1. Chorismate => Anthranilate. Chorismate + Ammonia <=> Anthranilate + Pyruvate + H2O (R00985, EC 4.1.3.27). Catalysed by anthranilate synthase component I: Runsl_2050; anthranilate synthase component II: Runsl_2525. Alternatively: Chorismate + L-Glutamine <=> Anthranilate + Pyruvate + L-Glutamate (R00986, EC 4.1.3.27). Catalysed by anthranilate synthase component I: Runsl_2050; anthranilate synthase component II: Runsl_2525.
2. Anthranilate => N-(5-Phospho-D-ribosyl)anthranilate. N-(5-Phospho-D-ribosyl)anthranilate + Diphosphate <=> Anthranilate + 5-Phospho-alpha-D-ribose 1-diphosphate (R01073, EC 2.4.2.18). Catalysed by anthranilate phosphoribosyltransferase: Runsl_2521.
3. N-(5-Phospho-D-ribosyl)anthranilate <=> 1-(2-Carboxyphenylamino)-1-deoxy-D-ribulose 5-phosphate (R03509, EC 5.3.1.24). Catalysed by phosphoribosylanthranilate isomerase: Runsl_2518, Runsl_4194.
4. 1-(2-Carboxyphenylamino)-1-deoxy-D-ribulose 5-phosphate => Indoleglycerol phosphate. 1-(2-Carboxyphenylamino)-1-deoxy-D-ribulose 5-phosphate <=> Indoleglycerol phosphate + CO2 + H2O (R03508, EC 4.1.1.48). Catalysed by indole-3-glycerol phosphate synthase: Runsl_2519.
5. Indoleglycerol phosphate => L-Tryptophan. L-Serine + Indoleglycerol phosphate <=> L-Tryptophan + D-Glyceraldehyde 3-phosphate + H2O (R02722, EC 4.2.1.20). Catalysed by tryptophan synthase alpha chain: Runsl_4655; tryptophan synthase beta chain: Runsl_2517; tryptophan synthase beta chain: Runsl_0533.

Reaction sequence 6
1. Glycerone phosphate <=> D-Glyceraldehyde 3-phosphate. D-Glyceraldehyde 3-phosphate <=> Glycerone phosphate (R01015, EC 5.3.1.1). Catalysed by triosephosphate isomerase (TIM): Runsl_5553.
2. D-Glyceraldehyde 3-phosphate <=> 3-Phospho-D-glyceroyl phosphate. D-Glyceraldehyde 3-phosphate + Orthophosphate + NAD+ <=> 3-Phospho-D-glyceroyl phosphate + NADH + H+ (R01061, EC 1.2.1.12). Catalysed by glyceraldehyde 3-phosphate dehydrogenase (phosphorylating): Runsl_4576.
3. 3-Phospho-D-glyceroyl phosphate <=> 3-Phospho-D-glycerate. ATP + 3-Phospho-D-glycerate <=> ADP + 3-Phospho-D-glyceroyl phosphate (R01512, EC 2.7.2.3). Catalysed by phosphoglycerate kinase: Runsl_2288.
4. 3-Phospho-D-glycerate <=> 2-Phospho-D-glycerate. 2-Phospho-D-glycerate <=> 3-Phospho-D-glycerate (R01518, EC 5.4.2.12). Catalysed by 2,3-bisphosphoglycerate-independent phosphoglycerate mutase: Runsl_4546.
5. 2-Phospho-D-glycerate <=> Phosphoenolpyruvate. 2-Phospho-D-glycerate <=> Phosphoenolpyruvate + H2O (R00658, EC 4.2.1.11). Catalysed by enolase 1/2/3: Runsl_4549.
6. Phosphoenolpyruvate => Pyruvate. ATP + Pyruvate <=> ADP + Phosphoenolpyruvate (R00200, EC 2.7.1.40). Catalysed by pyruvate kinase: Runsl_0760.

Reaction sequence 7
1. D-Fructose 6-phosphate + D-Glyceraldehyde 3-phosphate <=> D-Erythrose 4-phosphate + D-Xylulose 5-phosphate (R01067, EC 2.2.1.1). Catalysed by transketolase: Runsl_3656, Runsl_3660, Runsl_3968, Runsl_3971.
2. D-Erythrose 4-phosphate + D-Fructose 6-phosphate <=> Sedoheptulose 7-phosphate + D-Glyceraldehyde 3-phosphate. Sedoheptulose 7-phosphate + D-Glyceraldehyde 3-phosphate <=> D-Erythrose 4-phosphate + D-Fructose 6-phosphate (R08575, EC 2.2.1.2). Catalysed by transaldolase: Runsl_0202, Runsl_1286.
3. Sedoheptulose 7-phosphate + D-Glyceraldehyde 3-phosphate <=> D-Ribose 5-phosphate + D-Xylulose 5-phosphate (R01641, EC 2.2.1.1). Catalysed by transketolase: Runsl_3656, Runsl_3660, Runsl_3968, Runsl_3971.
4. D-Xylulose 5-phosphate <=> D-Ribulose 5-phosphate. D-Ribulose 5-phosphate <=> D-Xylulose 5-phosphate (R01529, EC 5.1.3.1). Catalysed by ribulose-phosphate 3-epimerase: Runsl_4397.
5. D-Ribulose 5-phosphate <=> D-Ribose 5-phosphate. D-Ribose 5-phosphate <=> D-Ribulose 5-phosphate (R01056, EC 5.3.1.6). Catalysed by ribose 5-phosphate isomerase B: Runsl_4861.

Reaction sequence 8
1. Pyruvate => (R)-2-Methylmalate. Acetyl-CoA + Pyruvate + H2O <=> (R)-2-Methylmalate + CoA (R07399, EC 2.3.3.21). Catalysed by (R)-citramalate synthase: Runsl_0744.
2. (R)-2-Methylmalate => 2-Methylmaleate. (R)-2-Methylmalate <=> 2-Methylmaleate + H2O (R03896, EC 4.2.1.35). Catalysed by 3-isopropylmalate/(R)-2-methylmalate dehydratase large subunit: Runsl_0746; 3-isopropylmalate/(R)-2-methylmalate dehydratase small subunit: Runsl_0745.
3. 2-Methylmaleate => D-erythro-3-Methylmalate. 2-Methylmaleate + H2O <=> D-erythro-3-Methylmalate (R03898, EC 4.2.1.35). Catalysed by 3-isopropylmalate/(R)-2-methylmalate dehydratase large subunit: Runsl_0746; 3-isopropylmalate/(R)-2-methylmalate dehydratase small subunit: Runsl_0745.
4. D-erythro-3-Methylmalate => 2-Oxobutanoate. 2-Oxobutanoate + CO2 + NADH + H+ <=> D-erythro-3-Methylmalate + NAD+ (R00994, EC 1.1.1.85). Catalysed by 3-isopropylmalate dehydrogenase: Runsl_0742.

Reaction sequence 9
1. Oxaloacetate + Acetyl-CoA => Citrate. Citrate + CoA <=> Acetyl-CoA + H2O + Oxaloacetate (R00351, EC 2.3.3.1). Catalysed by citrate synthase: Runsl_5576.
2. Citrate => Isocitrate. Citrate <=> cis-Aconitate + H2O (R01325, EC 4.2.1.3). Catalysed by aconitate hydratase: Runsl_4946. Then: Isocitrate <=> cis-Aconitate + H2O (R01900, EC 4.2.1.3). Catalysed by aconitate hydratase: Runsl_4946. Alternatively: Citrate <=> Isocitrate (R01324, EC 4.2.1.3). Catalysed by aconitate hydratase: Runsl_4946.
3. Isocitrate => 2-Oxoglutarate. Isocitrate + NADP+ <=> Oxalosuccinate + NADPH + H+ (R01899, EC 1.1.1.42). Catalysed by isocitrate dehydrogenase: Runsl_1082, Runsl_3388. Then: Oxalosuccinate <=> 2-Oxoglutarate + CO2 (R00268, EC 1.1.1.42). Catalysed by isocitrate dehydrogenase: Runsl_1082, Runsl_3388. Alternatively: Isocitrate + NADP+ <=> 2-Oxoglutarate + CO2 + NADPH + H+ (R00267, EC 1.1.1.42). Catalysed by isocitrate dehydrogenase: Runsl_1082, Runsl_3388.

Reaction sequence 10
1. L-Glutamate => L-Glutamyl 5-phosphate. ATP + L-Glutamate <=> ADP + L-Glutamyl 5-phosphate (R00239, EC 2.7.2.11). Catalysed by glutamate 5-kinase: Runsl_2647.
2. L-Glutamyl 5-phosphate => L-Glutamate 5-semialdehyde. L-Glutamate 5-semialdehyde + Orthophosphate + NADP+ <=> L-Glutamyl 5-phosphate + NADPH + H+ (R03313, EC 1.2.1.41). Catalysed by glutamate-5-semialdehyde dehydrogenase: Runsl_0913.
3. L-Glutamate 5-semialdehyde => (S)-1-Pyrroline-5-carboxylate. L-Glutamate 5-semialdehyde <=> (S)-1-Pyrroline-5-carboxylate + H2O (R03314). Non-enzymatic.
4. (S)-1-Pyrroline-5-carboxylate => L-Proline. L-Proline + NADP+ <=> (S)-1-Pyrroline-5-carboxylate + NADPH + H+ (R01251, EC 1.5.1.2). Catalysed by pyrroline-5-carboxylate reductase: Runsl_0922.

Reaction sequence 11 (genes listed for only part of it)
1. L-Aspartate => 4-Phospho-L-aspartate. Reaction R00480 (Runsl_1054, Runsl_0408), as in step 1 of reaction sequence 2.
2. 4-Phospho-L-aspartate => L-Aspartate 4-semialdehyde. Reaction R02291 (Runsl_2821), as in step 2 of reaction sequence 2.
3. L-Aspartate 4-semialdehyde => (2S,4S)-4-Hydroxy-2,3,4,5-tetrahydrodipicolinate. Reaction R10147 (Runsl_2952, Runsl_3083), as in step 3 of reaction sequence 3.
4. (2S,4S)-4-Hydroxy-2,3,4,5-tetrahydrodipicolinate => 2,3,4,5-Tetrahydrodipicolinate. Reaction R04198 (Runsl_5608), as in step 4 of reaction sequence 3. Alternatively: Reaction R04199 (Runsl_5608), as in step 4 of reaction sequence 3.
5. 2,3,4,5-Tetrahydrodipicolinate => N-Succinyl-2-L-amino-6-oxoheptanedioate. Succinyl-CoA + 2,3,4,5-Tetrahydrodipicolinate + H2O <=> CoA + N-Succinyl-2-L-amino-6-oxoheptanedioate (R04365, EC 2.3.1.117). Catalysed by 2,3,4,5-tetrahydropyridine-2,6-dicarboxylate N-succinyltransferase: Runsl_4577.
6. N-Succinyl-2-L-amino-6-oxoheptanedioate => N-Succinyl-LL-2,6-diaminoheptanedioate. N-Succinyl-LL-2,6-diaminoheptanedioate + 2-Oxoglutarate <=> N-Succinyl-2-L-amino-6-oxoheptanedioate + L-Glutamate (R04475, EC 2.6.1.17). Catalysed by acetylornithine/N-succinyldiaminopimelate aminotransferase: Runsl_2390.
7. N-Succinyl-LL-2,6-diaminoheptanedioate => LL-2,6-Diaminoheptanedioate. Reaction R02734. No gene is listed for this step.
8. LL-2,6-Diaminoheptanedioate => meso-2,6-Diaminoheptanedioate. Reaction R02735 (Runsl_5414), as in step 6 of reaction sequence 3.
9. meso-2,6-Diaminoheptanedioate => L-Lysine. Reaction R00451 (Runsl_5558), as in step 7 of reaction sequence 3.

Reaction sequence 12 (genes listed for only part of it)
1. L-Glutamate => N-Acetyl-L-glutamate. Reaction R00259. No gene is listed for this step.
2. N-Acetyl-L-glutamate => N-Acetyl-L-glutamate 5-phosphate. ATP + N-Acetyl-L-glutamate <=> ADP + N-Acetyl-L-glutamate 5-phosphate (R02649, EC 2.7.2.8). Catalysed by acetylglutamate kinase: Runsl_1472.
3. N-Acetyl-L-glutamate 5-phosphate => N-Acetyl-L-glutamate 5-semialdehyde. N-Acetyl-L-glutamate 5-semialdehyde + Orthophosphate + NADP+ <=> N-Acetyl-L-glutamate 5-phosphate + NADPH + H+ (R03443, EC 1.2.1.38). Catalysed by N-acetyl-gamma-glutamyl-phosphate reductase: Runsl_4643.
4. N-Acetyl-L-glutamate 5-semialdehyde => N-Acetylornithine. N-Acetylornithine + 2-Oxoglutarate <=> N-Acetyl-L-glutamate 5-semialdehyde + L-Glutamate (R02283, EC 2.6.1.11). Catalysed by acetylornithine/N-succinyldiaminopimelate aminotransferase: Runsl_2390.
5. N-Acetylornithine + Carbamoyl phosphate => N-Acetyl-L-citrulline. Reaction R07245. No gene is listed for this step.
6. N-Acetyl-L-citrulline => L-Citrulline. N-Acetyl-L-citrulline + H2O <=> Acetate + L-Citrulline (R09107, EC 3.5.1.16). Catalysed by acetylornithine deacetylase: Runsl_1043.
7. L-Citrulline + L-Aspartate => N-(L-Arginino)succinate. ATP + L-Citrulline + L-Aspartate <=> AMP + Diphosphate + N-(L-Arginino)succinate (R01954, EC 6.3.4.5). Catalysed by argininosuccinate synthase: Runsl_0185.
8. N-(L-Arginino)succinate => L-Arginine + Fumarate. N-(L-Arginino)succinate <=> Fumarate + L-Arginine (R01086, EC 4.3.2.1). Catalysed by argininosuccinate lyase: Runsl_1877.

Reaction sequence 13 (genes listed for only part of it)
1. Phosphoenolpyruvate + D-Erythrose 4-phosphate => 2-Dehydro-3-deoxy-D-arabino-heptonate 7-phosphate. Reaction R01826. No gene is listed for this step.
2. 2-Dehydro-3-deoxy-D-arabino-heptonate 7-phosphate => 3-Dehydroquinate. 2-Dehydro-3-deoxy-D-arabino-heptonate 7-phosphate <=> 3-Dehydroquinate + Orthophosphate (R03083, EC 4.2.3.4). Catalysed by 3-dehydroquinate synthase: Runsl_2393, Runsl_4526.
3. 3-Dehydroquinate => 3-Dehydroshikimate. 3-Dehydroquinate <=> 3-Dehydroshikimate + H2O (R03084, EC 4.2.1.10). Catalysed by 3-dehydroquinate dehydratase II: Runsl_5625.
4. 3-Dehydroshikimate => Shikimate. Reaction R02413. No gene is listed for this step.
5. Shikimate => Shikimate 3-phosphate. ATP + Shikimate <=> ADP + Shikimate 3-phosphate (R02412, EC 2.7.1.71). Catalysed by shikimate kinase: Runsl_5418.
6. Shikimate 3-phosphate => 5-O-(1-Carboxyvinyl)-3-phosphoshikimate. Phosphoenolpyruvate + Shikimate 3-phosphate <=> Orthophosphate + 5-O-(1-Carboxyvinyl)-3-phosphoshikimate (R03460, EC 2.5.1.19). Catalysed by 3-phosphoshikimate 1-carboxyvinyltransferase: Runsl_2658.
7. 5-O-(1-Carboxyvinyl)-3-phosphoshikimate => Chorismate. 5-O-(1-Carboxyvinyl)-3-phosphoshikimate <=> Chorismate + Orthophosphate (R01714, EC 4.2.3.5). Catalysed by chorismate synthase: Runsl_1435.

Reaction sequence 14
1. Chorismate <=> Prephenate (R01715, EC 5.4.99.5). Catalysed by chorismate mutase: Runsl_1932; chorismate mutase / prephenate dehydratase: Runsl_3878.
2. Prephenate => Phenylpyruvate. Prephenate <=> Phenylpyruvate + H2O + CO2 (R01373, EC 4.2.1.51). Catalysed by chorismate mutase / prephenate dehydratase: Runsl_3878.
3. Phenylpyruvate => L-Phenylalanine. L-Phenylalanine + 2-Oxoglutarate <=> Phenylpyruvate + L-Glutamate (R00694, EC 2.6.1.1, 2.6.1.9). Catalysed by aspartate aminotransferase: Runsl_5113; histidinol-phosphate aminotransferase: Runsl_2823, Runsl_3814, Runsl_4880, Runsl_4883.

Reaction sequence 15
1. Chorismate => Prephenate. Reaction R01715 (Runsl_1932, Runsl_3878), as in step 1 of reaction sequence 14.
2. Prephenate => 3-(4-Hydroxyphenyl)pyruvate. Prephenate + NAD+ <=> 3-(4-Hydroxyphenyl)pyruvate + CO2 + NADH + H+ (R01728, EC 1.3.1.12). Catalysed by prephenate dehydrogenase: Runsl_3163.
3. 3-(4-Hydroxyphenyl)pyruvate => L-Tyrosine. L-Tyrosine + 2-Oxoglutarate <=> 3-(4-Hydroxyphenyl)pyruvate + L-Glutamate (R00734, EC 2.6.1.1, 2.6.1.9). Catalysed by aspartate aminotransferase: Runsl_5113; histidinol-phosphate aminotransferase: Runsl_2823, Runsl_3814, Runsl_4880, Runsl_4883.

Reaction sequence 16 (genes listed for only part of it)
1. 3-Phospho-D-glycerate <=> 3-Phosphonooxypyruvate. 3-Phospho-D-glycerate + NAD+ <=> 3-Phosphonooxypyruvate + NADH + H+ (R01513, EC 1.1.1.95). Catalysed by D-3-phosphoglycerate dehydrogenase / 2-oxoglutarate reductase: Runsl_0073, Runsl_5090.
2. 3-Phosphonooxypyruvate <=> O-Phospho-L-serine. O-Phospho-L-serine + 2-Oxoglutarate <=> 3-Phosphonooxypyruvate + L-Glutamate (R04173, EC 2.6.1.52). Catalysed by phosphoserine aminotransferase: Runsl_2116, Runsl_5622.
3. O-Phospho-L-serine => L-Serine. Reaction R00582. No gene is listed for this step.

Reaction sequence 17 (genes listed for only part of it)
1. D-Ribulose 5-phosphate + Formaldehyde <=> D-arabino-Hex-3-ulose 6-phosphate. Reaction R05338. No gene is listed for this step.
2. D-arabino-Hex-3-ulose 6-phosphate <=> D-Fructose 6-phosphate. Reaction R05339. No gene is listed for this step.
3. D-Fructose 6-phosphate <=> D-Fructose 1,6-bisphosphate. ATP + D-Fructose 6-phosphate <=> ADP + D-Fructose 1,6-bisphosphate (R00756, EC 2.7.1.11). Catalysed by 6-phosphofructokinase 1: Runsl_0094; 6-phosphofructokinase 2: Runsl_0663.
4. D-Fructose 1,6-bisphosphate <=> D-Glyceraldehyde 3-phosphate. D-Fructose 1,6-bisphosphate <=> Glycerone phosphate + D-Glyceraldehyde 3-phosphate (R01068, EC 4.1.2.13). Catalysed by fructose-bisphosphate aldolase, class II: Runsl_2592.

Further reactions
* L-Threonine => 2-Oxobutanoate. L-Threonine <=> 2-Oxobutanoate + Ammonia (R00996, EC 4.3.1.19). Catalysed by threonine dehydratase: Runsl_0753.
* L-Methionine => S-Adenosyl-L-methionine. Orthophosphate + Diphosphate + S-Adenosyl-L-methionine <=> ATP + L-Methionine + H2O (R00177, EC 2.5.1.6). Catalysed by S-adenosylmethionine synthetase: Runsl_0389, Runsl_4707.
* S-Adenosyl-L-homocysteine => S-Ribosyl-L-homocysteine. S-Adenosyl-L-homocysteine + H2O <=> S-Ribosyl-L-homocysteine + Adenine (R00194, EC 3.2.2.9). Catalysed by adenosylhomocysteine nucleosidase: Runsl_1715.
* N-Acetylornithine => L-Ornithine. N-Acetylornithine + H2O <=> Acetate + L-Ornithine (R00669, EC 3.5.1.16). Catalysed by acetylornithine deacetylase: Runsl_1043.
* O-Phospho-L-homoserine => L-Threonine. O-Phospho-L-homoserine + H2O <=> L-Threonine + Orthophosphate (R01466, EC 4.2.3.1). Catalysed by threonine synthase: Runsl_0196.
* L-Arogenate => L-Phenylalanine. L-Arogenate <=> L-Phenylalanine + H2O + CO2 (R00691, EC 4.2.1.51). Catalysed by chorismate mutase / prephenate dehydratase: Runsl_3878.
* L-Serine => O-Acetyl-L-serine. L-Serine + Acetyl-CoA <=> O-Acetyl-L-serine + CoA (R00586, EC 2.3.1.30). Catalysed by serine O-acetyltransferase: Runsl_4517.
* D-Ribose 5-phosphate => 5-Phospho-alpha-D-ribose 1-diphosphate. ATP + D-Ribose 5-phosphate <=> AMP + 5-Phospho-alpha-D-ribose 1-diphosphate (R01049, EC 2.7.6.1). Catalysed by ribose-phosphate pyrophosphokinase: Runsl_4784.
* 3-Methyl-2-oxobutanoic acid => alpha-Isopropylmalate. alpha-Isopropylmalate + CoA <=> Acetyl-CoA + 3-Methyl-2-oxobutanoic acid + H2O (R01213, EC 2.3.3.13). Catalysed by 2-isopropylmalate synthase: Runsl_0614.
* alpha-Isopropylmalate => (2R,3S)-3-Isopropylmalate. (2R,3S)-3-Isopropylmalate <=> alpha-Isopropylmalate (R10170, EC 4.2.1.33). Catalysed by 3-isopropylmalate/(R)-2-methylmalate dehydratase large subunit: Runsl_0746; 3-isopropylmalate/(R)-2-methylmalate dehydratase small subunit: Runsl_0745.
* (2R,3S)-3-Isopropylmalate => 4-Methyl-2-oxopentanoate. (2R,3S)-3-Isopropylmalate + NAD+ <=> 4-Methyl-2-oxopentanoate + CO2 + NADH + H+ (R10052, EC 1.1.1.85). Catalysed by 3-isopropylmalate dehydrogenase: Runsl_0742.
* L-Aspartate <=> Oxaloacetate. L-Aspartate + 2-Oxoglutarate <=> Oxaloacetate + L-Glutamate (R00355, EC 2.6.1.1). Catalysed by aspartate aminotransferase: Runsl_5113.
* L-Aspartate => L-Asparagine. ATP + L-Aspartate + L-Glutamine + H2O <=> AMP + Diphosphate + L-Asparagine + L-Glutamate (R00578, EC 6.3.5.4). Catalysed by asparagine synthase (glutamine-hydrolysing): Runsl_3487, Runsl_4594.
* L-Glutamate => L-Glutamine. ATP + L-Glutamate + Ammonia <=> ADP + Orthophosphate + L-Glutamine (R00253, EC 6.3.1.2). Catalysed by glutamine synthetase: Runsl_1927, Runsl_2869, Runsl_4158.
* L-Glutamine => L-Glutamate. 2 L-Glutamate + NADP+ <=> L-Glutamine + 2-Oxoglutarate + NADPH + H+ (R00114, EC 1.4.1.13). Catalysed by glutamate synthase (NADPH) large chain: Runsl_4388; glutamate synthase (NADPH) small chain: Runsl_4387.
* L-Threonine <=> Glycine. L-Threonine <=> Glycine + Acetaldehyde (R00751, EC 4.1.2.48). Catalysed by threonine aldolase: Runsl_2651.
* Glycine <=> L-Serine. 5,10-Methylenetetrahydrofolate + Glycine + H2O <=> Tetrahydrofolate + L-Serine (R00945, EC 2.1.2.1). Catalysed by glycine hydroxymethyltransferase: Runsl_1492.
* L-Serine => Pyruvate. L-Serine <=> Pyruvate + Ammonia (R00220, EC 4.3.1.17, 4.3.1.19). Catalysed by L-serine dehydratase: Runsl_0589, Runsl_4231; threonine dehydratase: Runsl_0753.
* 2-Oxoglutarate <=> L-Glutamate. L-Alanine + 2-Oxoglutarate <=> Pyruvate + L-Glutamate (R00258, EC 2.6.1.2). Catalysed by alanine-synthesizing transaminase: Runsl_4857.
* (S)-1-Pyrroline-5-carboxylate => L-Proline. L-Proline + NAD+ <=> (S)-1-Pyrroline-5-carboxylate + NADH + H+ (R01248, EC 1.5.1.2). Catalysed by pyrroline-5-carboxylate reductase: Runsl_0922.
* L-Phenylalanine => L-Tyrosine. Tetrahydrobiopterin + L-Phenylalanine + Oxygen <=> Dihydrobiopterin + L-Tyrosine + H2O (R01795, EC 1.14.16.1). Catalysed by phenylalanine-4-hydroxylase: Runsl_5125.
* O-Acetyl-L-serine => S-Sulfo-L-cysteine. O-Acetyl-L-serine + Thiosulfate <=> S-Sulfo-L-cysteine + Acetate (R03132, EC 2.5.1.144). Catalysed by S-sulfo-L-cysteine synthase (O-acetyl-L-serine-dependent): Runsl_0843.
* L-Histidinol => L-Histidine. L-Histidinol + 2 NAD+ + H2O <=> L-Histidine + 2 NADH + 2 H+ (R01158, EC 1.1.1.23). Catalysed by histidinol dehydrogenase: Runsl_3810.
* L-Leucine <=> 4-Methyl-2-oxopentanoate. L-Leucine + 2-Oxoglutarate <=> 4-Methyl-2-oxopentanoate + L-Glutamate (R01090, EC 2.6.1.42). Catalysed by branched-chain amino acid aminotransferase: Runsl_2120, Runsl_3138.

Name of this pathway: Biosynthesis of amino acids - Runella slithyformis
KEGG pathway rsi01230
Class: Pathway map

Modules complete in this genome
* Lysine biosynthesis, DAP aminotransferase pathway, aspartate => lysine (M00527)
* Valine/isoleucine biosynthesis, pyruvate => valine / 2-oxobutanoate => isoleucine (M00019)
* Tryptophan biosynthesis, chorismate => tryptophan (M00023)
* Histidine biosynthesis, PRPP => histidine (M00026)
* Citrate cycle, first carbon oxidation, oxaloacetate => 2-oxoglutarate (M00010)
* Glycolysis, core module involving three-carbon compounds (M00002)
* PRPP biosynthesis, ribose-5P => PRPP (M00005)
* Pentose phosphate pathway, non-oxidative phase, fructose-6P => ribose-5P (M00007)
* Proline biosynthesis, glutamate => proline (M00015)
* Methionine biosynthesis, aspartate => homoserine => methionine (M00017)
* Threonine biosynthesis, aspartate => homoserine => threonine (M00018)
* Isoleucine biosynthesis, pyruvate => 2-oxobutanoate (M00535)
* Isoleucine biosynthesis, threonine => 2-oxobutanoate => isoleucine (M00570)
* Leucine biosynthesis, 2-oxoisovalerate => 2-oxoisocaproate (M00432)
